AGORA2 Clostridium sp AT4: Starch and sucrose metabolism
Organism: Clostridium sp AT4
14 reactions and 12 genes.

reaction | equation | compartment | EC | gene rule | PMID
1,4-beta-D-Glucan glucohydrolase | cellobiose + H2O -> 2 D-glucose | cytosol | 3.2.1.21 | BN3656_RS11125 or BN3656_RS02155 | -
Maltose phosphorylase | Maltose + phosphate <-> beta D-Glucose 1-phosphate + D-glucose | cytosol | 2.4.1.8 | BN3656_RS03515 or BN3656_RS13755 | -
glycogen synthase (ADPGlc) | ADP alpha-D-glucoside(2-) -> ADP + Glycogen + H+ | cytosol | 2.4.1.21 | BN3656_RS08740 | -
glycogen phosphorylase | Glycogen + phosphate -> D-Glucose 1-phosphate | cytosol | - | BN3656_RS13755 or BN3656_RS03515 | -
Glucose-1-phosphate cytidylyltransferase (EC 2.7.7.33) | CTP + D-Glucose 1-phosphate + H+ <-> CDPglucose + Diphosphate | cytosol | 2.7.7.33 | BN3656_RS07390 | -
Maltodextrin phosphorylase (maltopentaose) | maltopentaose + phosphate <-> D-Glucose 1-phosphate + Maltotetraose | cytosol | 2.4.1.1 | BN3656_RS03515 or BN3656_RS13755 | -
Maltodextrin phosphorylase (maltohexaose) | Maltohexaose + phosphate <-> D-Glucose 1-phosphate + maltopentaose | cytosol | 2.4.1.1 | BN3656_RS03515 or BN3656_RS13755 | -
Amylomaltase (maltopentaose) | Maltose + maltopentaose -> D-glucose + Maltohexaose | cytosol | 2.4.1.25 | BN3656_RS03505 or BN3656_RS13870 | -
Amylomaltase (maltohexaose) | Maltose + Maltohexaose -> D-glucose + maltoheptaose | cytosol | 2.4.1.25 | BN3656_RS03505 or BN3656_RS13870 | -
Amylomaltase (maltotetraose) | Maltose + Maltotetraose -> D-glucose + maltopentaose | cytosol | 2.4.1.25 | BN3656_RS03505 or BN3656_RS13870 | -
maltodextrin phosphorylase | Maltotetraose + phosphate -> D-Glucose 1-phosphate + maltotriose | cytosol | - | BN3656_RS13755 or BN3656_RS03515 | -
Amylomaltase (maltotriose) | Maltose + maltotriose -> D-glucose + Maltotetraose | cytosol | 2.4.1.25 | BN3656_RS03505 or BN3656_RS13870 | -
Alpha-Glucosidase | H2O + Maltose -> 2 D-glucose | cytosol | 3.2.1.20 | BN3656_RS01475 | -
maltose-6-phosphate hydrolase | H2O + Maltose 6-phosphate -> D-Glucose 6-phosphate + D-glucose | cytosol | 3.2.1.122 | BN3656_RS04920 or BN3656_RS06025 or BN3656_RS14650 | -

Genes: BN3656_RS03505, BN3656_RS13870, BN3656_RS11125, BN3656_RS02155, BN3656_RS07390, BN3656_RS13755, BN3656_RS03515, BN3656_RS08740, BN3656_RS01475, BN3656_RS04920, BN3656_RS06025, BN3656_RS14650